# Cardiolipin Biosynthesis CL(i-13:0/a-13:0/i-21:0/i-13:0)[rac] (SMP0357759)

Organism: Homo sapiens
Category: Metabolite Pathway / Metabolic

## Summary
Cardiolipin (CL) is an important component of the inner mitochondrial membrane where it constitutes about 20% of the total lipid composition. It is essential for the optimal function of numerous enzymes that are involved in mitochondrial energy metabolism (Wikipedia). Cardiolipin biosynthesis occurs mainly in the mitochondria, but there also exists an alternative synthesis route for CDP-diacylglycerol that takes place in the endoplasmic reticulum. This second route may supplement this pathway. All membrane-localized enzymes are coloured dark green in the image. First, dihydroxyacetone phosphate (or glycerone phosphate) from glycolysis is used by the cytosolic enzyme glycerol-3-phosphate dehydrogenase [NAD(+)] to synthesize sn-glycerol 3-phosphate. Second, the mitochondrial outer membrane enzyme glycerol-3-phosphate acyltransferase esterifies an acyl-group to the sn-1 position of sn-glycerol 3-phosphate to form 1-acyl-sn-glycerol 3-phosphate (lysophosphatidic acid or LPA). Third, the enzyme 1-acyl-sn-glycerol-3-phosphate acyltransferase converts LPA into phosphatidic acid (PA or 1,2-diacyl-sn-glycerol 3-phosphate) by esterifying an acyl-group to the sn-2 position of the glycerol backbone. PA is then transferred to the inner mitochondrial membrane to continue cardiolipin synthesis. Fourth, magnesium-dependent phosphatidate cytidylyltransferase catalyzes the conversion of PA into CDP-diacylglycerol. Fifth, CDP-diacylglycerol--glycerol-3-phosphate 3-phosphatidyltransferase synthesizes phosphatidylglycerophosphate (PGP). Sixth, phosphatidylglycerophosphatase and protein-tyrosine phosphatase dephosphorylates PGP to form phosphatidylglycerol (PG). Last, cardiolipin synthase catalyzes the synthesis of cardiolipin by transferring a phosphatidyl group from a second CDP-diacylglycerol to PG. It requires a divalent metal cation cofactor.

## Reactions among these elements
1. Dihydroxyacetone phosphate + NADH => Glycerol 3-phosphate + NAD; catalysed by Glycerol-3-phosphate dehydrogenase [NAD(+)], cytoplasmic (GPD1)
2. Isotridecanoyl-CoA + Glycerol 3-phosphate => Coenzyme A + LysoPA(i-13:0/0:0); catalysed by Glycerol-3-phosphate acyltransferase (GPAM)
3. LysoPA(i-13:0/0:0) + Anteisotridecanoyl-CoA => PA(i-13:0/a-13:0) + Coenzyme A; catalysed by 1-Acyl-sn-glycerol-3-phosphate acyltransferase epsilon (AGPAT5)
4. Cytidine triphosphate + PA(i-13:0/a-13:0) => Pyrophosphate + CDP-DG(i-13:0/a-13:0); catalysed by Phosphatidate cytidylyltransferase 2 (CDS2)
5. CDP-DG(i-13:0/a-13:0) + Glycerol 3-phosphate => PGP(i-13:0/a-13:0) + Cytidine monophosphate; catalysed by CDP-diacylglycerol--glycerol-3-phosphate 3-phosphatidyltransferase, mitochondrial (PGS1)

## Proteins
Glycerol-3-phosphate dehydrogenase [NAD(+)], cytoplasmic (GPD1, P21695); 1-Acyl-sn-glycerol-3-phosphate acyltransferase epsilon (AGPAT5, Q9NUQ2); Phosphatidate cytidylyltransferase 2 (CDS2, O95674); CDP-diacylglycerol--glycerol-3-phosphate 3-phosphatidyltransferase, mitochondrial (PGS1, Q32NB8); Phosphatidylglycerophosphatase and protein-tyrosine phosphatase 1 (PTPMT1, Q8WUK0); Cardiolipin synthase (CRLS1, Q9UJA2); Glycerol-3-phosphate acyltransferase

## Genes in the diagram
GPAM

## Metabolites
Anteisotridecanoyl-CoA; CDP-DG(i-13:0/a-13:0); CDP-DG(i-21:0/i-13:0); Coenzyme A; Cytidine monophosphate; Cytidine triphosphate; Dihydroxyacetone phosphate; Glycerol 3-phosphate; Hydrogen Ion; Isotridecanoyl-CoA; LysoPA(i-13:0/0:0); NAD; NADH; PA(i-13:0/a-13:0); PG(16:0/16:0); PGP(i-13:0/a-13:0); Phosphate; Pyrophosphate; Water

## References
PMID 16678169, PMID 21173190, PMID 22409430, PMID 18238778, PMID 16460752, PMID 24549054, PMID 7772607, PMID 14702039, PMID 17974005